Acylglycerides metabolism in Homo sapiens
Subsystem of blankName (QuantitativeBiology/ai-hackathon-humangem), a genome-scale metabolic model of Homo sapiens. It holds 21 reactions and 38 genes.

1. MAR00001, EC 3.1.1.34, 3.1.1.23
   chylomicron => chylomicron remnant + 77243 TAG-chylomicron pool  (extracellular)
   Genes: MGLL or ABHD12 or SDC1 or ABHD6 or LPL or GPIHBP1
   Evidence: PMID 3942763, 1279089, 5057882, 8728311, 16200213

2. triacylglycerol acylhydrolase (MAR00002), EC 3.1.1.34
   H2O + TAG-chylomicron pool => 1,2-diacylglycerol-chylomicron pool + fatty acid-chylomicron pool  (extracellular)
   Genes: LPL
   KEGG R02250

3. 1,2-diacyl-sn-glycerol acylhydrolase (MAR00003), EC 3.1.1.3
   1,2-diacylglycerol-chylomicron pool + H2O => 1-acylglycerol-chylomicron pool + fatty acid-chylomicron pool  (extracellular)
   Genes: PNPLA4 or LIPE or PNPLA3 or LIPG or AADAC or DAGLA or DAGLB or LIPC or CEL or PNLIP or PNPLA2 or LIPF or PNLIPRP1 or PNLIPRP3 or PNLIPRP2
   Evidence: PMID 11040182, 1379598, 11812220, 15224187
   KEGG R02687

4. 1-acylglycerol acylhydrolase (MAR00005), EC 3.1.1.23
   1-acylglycerol-chylomicron pool + H2O => glycerol + fatty acid-chylomicron pool  (cytosol)
   Genes: MGLL or ABHD12 or ABHD6
   Evidence: PMID 2318975, 15272052, 8526865, 889853, 9341166
   Rhea 34019; KEGG R01351

5. sn-Glycerol-3-phosphate:(acceptor) 2-oxidoreductase (MAR00449), EC 1.1.5.3
   FAD + sn-glycerol-3-phosphate => DHAP + FADH2  (mitochondria)
   Genes: GPD2
   Evidence: PMID 11955283, 2115809, 2923620, 3338458, 340460, 8401296, 8549872, 8579375, 9171333, 9244403, 9559543, 7821823, 8687421, 8163052
   Rhea 31283, 18977; KEGG R00848, R00849; MetaNetX MNXR99875, MNXR106713

6. 1,2-diacyl-sn-glycerol acylhydrolase (MAR00668), EC 3.1.1.3
   1,2-diacylglycerol-LD-PI pool + H2O => 1-acylglycerol-LD-PI pool + H+ + fatty acid pool  (cytosol)
   Genes: PNPLA4 or LIPE or PNPLA3 or LIPG or AADAC or DAGLA or DAGLB or LIPC or CEL or PNLIP or PNPLA2 or LIPF or PNLIPRP1 or PNLIPRP3 or PNLIPRP2
   Evidence: PMID 11812220, 15224187
   KEGG R02687

7. 1-acylglycerol acylhydrolase (MAR00683), EC 3.1.1.23
   1-acylglycerol-LD-PI pool + H2O => glycerol + H+ + fatty acid pool  (cytosol)
   Genes: MGLL or ABHD12 or ABHD6
   Evidence: PMID 15272052, 8526865, 889853, 9341166
   Rhea 34019; KEGG R01351

8. 1,2-diacyl-sn-glycerol acylhydrolase (MAR00669), EC 3.1.1.3
   1,2-diacylglycerol-LD-PC pool + H2O => 1-acylglycerol-LD-PC pool + H+ + fatty acid pool  (cytosol)
   Genes: PNPLA4 or LIPE or PNPLA3 or LIPG or AADAC or DAGLA or DAGLB or LIPC or CEL or PNLIP or PNPLA2 or LIPF or PNLIPRP1 or PNLIPRP3 or PNLIPRP2
   Evidence: PMID 11812220, 15224187
   KEGG R02687

9. 1-acylglycerol acylhydrolase (MAR00680), EC 3.1.1.23
   1-acylglycerol-LD-PC pool + H2O => glycerol + H+ + fatty acid pool  (cytosol)
   Genes: MGLL or ABHD12 or ABHD6
   Evidence: PMID 15272052, 8526865, 889853, 9341166
   Rhea 34019; KEGG R01351

10. 1,2-diacyl-sn-glycerol acylhydrolase (MAR00670), EC 3.1.1.3
   1,2-diacylglycerol-LD-PE pool + H2O => 1-acylglycerol-LD-PE pool + H+ + fatty acid pool  (cytosol)
   Genes: PNPLA4 or LIPE or PNPLA3 or LIPG or AADAC or DAGLA or DAGLB or LIPC or CEL or PNLIP or PNPLA2 or LIPF or PNLIPRP1 or PNLIPRP3 or PNLIPRP2
   Evidence: PMID 11812220, 15224187
   KEGG R02687

11. 1-acylglycerol acylhydrolase (MAR00681), EC 3.1.1.23
   1-acylglycerol-LD-PE pool + H2O => glycerol + H+ + fatty acid pool  (cytosol)
   Genes: MGLL or ABHD12 or ABHD6
   Evidence: PMID 15272052, 8526865, 889853, 9341166
   Rhea 34019; KEGG R01351

12. 1,2-diacyl-sn-glycerol acylhydrolase (MAR00671), EC 3.1.1.3
   1,2-diacylglycerol-LD-PS pool + H2O => 1-acylglycerol-LD-PS pool + H+ + fatty acid pool  (cytosol)
   Genes: PNPLA4 or LIPE or PNPLA3 or LIPG or AADAC or DAGLA or DAGLB or LIPC or CEL or PNLIP or PNPLA2 or LIPF or PNLIPRP1 or PNLIPRP3 or PNLIPRP2
   Evidence: PMID 11812220, 15224187
   KEGG R02687

13. 1-acylglycerol acylhydrolase (MAR00682), EC 3.1.1.23
   1-acylglycerol-LD-PS pool + H2O => glycerol + H+ + fatty acid pool  (cytosol)
   Genes: MGLL or ABHD12 or ABHD6
   Evidence: PMID 15272052, 8526865, 889853, 9341166
   Rhea 34019; KEGG R01351

14. 1,2-diacyl-sn-glycerol acylhydrolase (MAR00672), EC 3.1.1.3
   1,2-diacylglycerol-LD-SM pool + H2O => 1-acylglycerol-LD-SM pool + H+ + fatty acid pool  (cytosol)
   Genes: PNPLA4 or LIPE or PNPLA3 or LIPG or AADAC or DAGLA or DAGLB or LIPC or CEL or PNLIP or PNPLA2 or LIPF or PNLIPRP1 or PNLIPRP3 or PNLIPRP2
   Evidence: PMID 11812220, 15224187
   KEGG R02687

15. 1-acylglycerol acylhydrolase (MAR00684), EC 3.1.1.23
   1-acylglycerol-LD-SM pool + H2O => glycerol + H+ + fatty acid pool  (cytosol)
   Genes: MGLL or ABHD12 or ABHD6
   Evidence: PMID 15272052, 8526865, 889853, 9341166
   Rhea 34019; KEGG R01351

16. Acyl-CoA:glycerone-phosphate O-acyltransferase (MAR07588), EC 2.3.1.42
   DHAP + acyl-CoA pool => acylglycerone-phosphate + CoA  (cytosol)
   Genes: GNPAT
   Rhea 17657; KEGG R01013; MetaNetX MNXR97362

17. ATP:1,2-diacylglycerol 3-phosphotransferase (MAR00604), EC 2.7.1.107
   1,2-diacylglycerol-LD-TAG pool + ATP => ADP + H+ + phosphatidate-LD-TAG pool  (cytosol)
   Genes: DGKG or DGKA or DGKD or DGKH or DGKB or DGKQ or DGKZ or DGKE or DGKI or DGKK
   Rhea 10272; KEGG R02240

18. acyl-CoA:1,2-diacyl-sn-glycerol O-acyltransferase (MAR00605), EC 2.3.1.20, 2.3.1.22
   1,2-diacylglycerol-LD-TAG pool + acyl-CoA pool => CoA + TAG-LD pool  (cytosol)
   Genes: DGAT2 or MOGAT3 or MOGAT1 or MOGAT2 or DGAT1
   Evidence: PMID 9789033
   Rhea 10868; KEGG R02251

19. triacylglycerol acylhydrolase (MAR00665), EC 3.1.1.3
   H2O + TAG-LD pool => 1,2-diacylglycerol-LD-TAG pool + H+ + fatty acid pool  (cytosol)
   Genes: PNPLA4 or LIPE or PNPLA3 or LIPG or AADAC or DAGLA or DAGLB or LIPC or CEL or PNLIP or PNPLA2 or LIPF or PNLIPRP1 or PNLIPRP3 or PNLIPRP2
   Evidence: PMID 11812220, 15224187
   KEGG R02250

20. 1,2-diacyl-sn-glycerol acylhydrolase (MAR00667), EC 3.1.1.3
   1,2-diacylglycerol-LD-TAG pool + H2O => 1-acylglycerol-LD-TG1 pool + H+ + fatty acid pool  (cytosol)
   Genes: PNPLA4 or LIPE or PNPLA3 or LIPG or AADAC or DAGLA or DAGLB or LIPC or CEL or PNLIP or PNPLA2 or LIPF or PNLIPRP1 or PNLIPRP3 or PNLIPRP2
   Evidence: PMID 11812220, 15224187
   KEGG R02687

21. 1-acylglycerol acylhydrolase (MAR00679), EC 3.1.1.23
   1-acylglycerol-LD-TG1 pool + H2O => glycerol + H+ + fatty acid pool  (cytosol)
   Genes: MGLL or ABHD12 or ABHD6
   Evidence: PMID 15272052, 8526865, 889853, 9341166
   Rhea 34019; KEGG R01351

Genes: MGLL, ABHD12, SDC1, ABHD6, LPL, GPIHBP1, PNPLA4, LIPE, PNPLA3, LIPG, AADAC, DAGLA, DAGLB, LIPC, CEL, PNLIP, PNPLA2, LIPF, PNLIPRP1, PNLIPRP3, PNLIPRP2, GPD2, DGKG, DGKA, DGKD, DGKH, DGKB, DGKQ, DGKZ, DGKE, DGKI, DGKK, DGAT2, MOGAT3, MOGAT1, MOGAT2, DGAT1, GNPAT